AGORA2 Streptococcus pneumoniae GA47751: Glutamate metabolism
Organism: Streptococcus pneumoniae GA47751
6 reactions and 5 genes.

reaction | equation | compartment | EC | gene rule | PMID
GLUR: glutamate racemase | D-Glutamate <-> L-glutamate | cytosol | 5.1.1.3 | 760845.3.1882.peg | -
ALATA_L: L-Alanine Transaminase | 2-Oxoglutarate + L-alanine <-> L-glutamate + Pyruvate | cytosol | 2.6.1.2 | 760845.3.2004.peg | -
GLNS: Glutamine Synthetase | ATP + L-glutamate + Ammonium -> ADP + L-glutamine + H+ + phosphate | cytosol | 6.3.1.2 | 760845.3.422_18.peg | -
GLUOX: L-Glutamate:NADP+ oxidoreductase (transaminating) | 2 L-glutamate + NADP+ <-> 2-Oxoglutarate + L-glutamine + H+ + NADPH | cytosol | 1.4.1.13 | SPAR104_RS10695 and unknown gene | -
GLUDy: glutamate dehydrogenase (NADP) | L-glutamate + H2O + NADP+ <-> 2-Oxoglutarate + H+ + NADPH + Ammonium | cytosol | 1.4.1.4 | 760845.3.1331_8.peg | -
P5CD: 1-pyrroline-5-carboxylate dehydrogenase | 1-Pyrroline-5-carboxylate + 2 H2O + NAD+ -> L-glutamate + H+ + NADH | cytosol | 1.5.1.12 | - | -